999416.50 (emmamglass/PATHGENN), a genome-scale metabolic model of Parabacteroides distasonis CL03T12C09: subsystems with one or two reactions
The model file names no subsystems; reactions are grouped by the subsystem or pathway that their identifiers have in BiGG, VMH, KEGG or MetaCyc, so a group may be only a fragment of its pathway.
Identifiers like pace:A6070_06490 are KEGG genes, often of other species, which seem to stand in for this genome's matching genes.

- UDP-glucose + Dolichyl phosphate + H+ <-> UDP + Dolichyl beta-D-glucosyl phosphate in the cytosol. Dolichyl-phosphate beta-glucosyltransferase (EC 2.4.1.117), encoded by pace:A6070_06490.
- GDP-mannose + H+ + Dolichyl phosphate <-> Dolichyl phosphate D-mannose + GDP in the cytosol. GDPmannose:dolichyl-phosphate O-beta-D-mannosyltransferase (EC 2.4.1.83), encoded by pdi:BDI_1302 or mag:amb1082 or srm:SRM_02188 or teu:TEU_03795 or gee:GM3708_1158 or cma:Cmaq_0619.
Subsystem: N-Glycan biosynthesis

- Selenide + O-Acetyl-L-serine <-> Selenocysteine + Acetate in the cytosol. O3-Acetyl-L-serine acetate-lyase (adding hydrogen sulfide) (EC 2.5.1.47), encoded by pfla:Pflav_073950 or pdi:BDI_0970.
Subsystem: superpathway of seleno-compound metabolism

- 2-Hydroxy-5-methyl-cis,cis-muconate <-> 2-Oxo-5-methyl-cis-muconate in the cytosol. 2-Hydroxy-5-Methyl-Cis,Cis-Muconate 2-Oxo-5-Methyl-Cis-Muconate Isomerase (EC 5.3.2.-), encoded by pary:A4V02_01995.
Subsystem: Xylene degradation

- 3-Oxostearoyl-CoA + NADPH + H+ <-> 3-Hydroxystearoyl-CoA + NADP in the cytosol. rxn07573 (EC 1.1.1.-), encoded by pdi:BDI_1496 or spos:DV702_01235 or parc:CI960_04065 or parc:CI960_01305 or ptb:DER53_13260 or awo:Awo_c13310.
Subsystem: Biosynthesis of unsaturated fatty acids

- 3-Ketolactose + H2O <-> 3-Keto-beta-D-galactose + beta-D-Glucose in the cytosol. 3-Ketolactose Hydrolase (EC 3.2.1.23), encoded by parc:CI960_04560 or marf:CJ739_723 or pdi:BDI_0983 or tsc:TSC_c19250 or ttj:TTHB032 or parc:CI960_14985 or alus:STSP2_02529 or parc:CI960_21710 or lrs:PX52LOC_03356.
Subsystem: lactose degradation II

- L-Lysine <-> L-beta-Lysine in the cytosol. L-Lysine 2,3-aminomutase (EC 5.4.3.2), encoded by parc:CI960_06970.
Subsystem: Lysine degradation

- D-Ribulose5-phosphate <-> D-Arabinose5-phosphate in the cytosol. D-Arabinose-5-Phosphate Aldose-Ketose-Isomerase (EC 5.3.1.13), encoded by pdi:BDI_2900.
Subsystem: superpathway of (Kdo)2-lipid A biosynthesis

- beta-D-Glucosyl-2-coumarinate + H2O <-> 2-Coumarinate + beta-D-Glucose in the cytosol. Beta-D-Glucosyl-2-Coumarinate Glucohydrolase (EC 3.2.1.21), encoded by bfs:BF9343_2818 or parc:CI960_09755 or parc:CI960_21715 or parc:CI960_21525 or mfol:DXT68_14260 or parc:CI960_21530 or mrs:Murru_2270 or parc:CI960_13190 or rbi:RB2501_00496 or parc:CI960_18370 or bis:DXK01_002960 or dori:FH5T_00890 or bvs:BARVI_10635 or salh:HMF8227_00894 or cja:CJA_1140.
- 5-Hydroxyferuloyl-CoA + S-Adenosyl-L-methionine <-> Sinapoyl-CoA + S-Adenosyl-homocysteine + H+ in the cytosol. S-Adenosyl-L-Methionine:Caffeoyl-Coa 3-O-Methyltransferase (EC 2.1.1.104), encoded by rca:Rcas_1933 or pdi:BDI_3303.
Subsystem: Phenylpropanoid biosynthesis

- GM2 + H2O <-> N-Acetyl-beta-D-galactosamine + GM3 in the cytosol. N-Acetyl-D-galactosaminyl-(N-acetylneuraminyl)-D-galactosyl-D- glucosylceramide N-acetylhexosaminohydrolase (EC 3.2.1.52), encoded by agi:FSB73_02400 or parc:CI960_03350 or gdj:Gdia_1396 or pro:HMPREF0669_01192 or fjo:Fjoh_0674 or cthd:CDO33_06175 or parc:CI960_10525 or bxy:BXY_46370 or parc:CI960_07280 or smb:smi_1537 or elt:FGE20_11010 or parc:CI960_18855 or ark:D6B99_12610.
Subsystem: Glycosphingolipid biosynthesis - ganglio series

- cis-Aconitate + H+ -> Itaconate + CO2 in the cytosol. cis-Aconitate carboxy-lyase (EC 4.1.1.6), encoded by sphd:HY78_17855.
Subsystem: C5-Branched dibasic acid metabolism

- 5-Methylthioadenosine + H2O + H+ <-> 5'-Deoxy-5'-methylthioinosine + NH3 in the cytosol. S-Methyl-5'-Thioadenosine Amidohydrolase (EC 3.5.4.31), encoded by parc:CI960_09135.
Subsystem: S-methyl-5'-thioadenosine degradation III

- Molybdate + 5'-O-{[({[(5aR,8R,9aR)-2-amino-4-oxo-6-sulfanyl-7-sulfido-3,5,5a,8,9a,10-hexahydro-4H-pyrano[3,2-g]pteridin-8-yl]methoxy}phosphinato)oxy]phosphinato}adenosine + H+ <-> Mo-molybdopterin + H2O + AMP in the cytosol. Adenylyl-Molybdopterin:Molybdate Molybdate Transferase (Amp-Forming) (EC 2.10.1.1), encoded by iva:Isova_2221 or lxl:KDY119_02433 or aai:AARI_04680.
Subsystem: molybdenum cofactor biosynthesis

- UDP-N-acetylglucosamine + Undecaprenylphosphate <-> Undecaprenyl diphospho N-acetyl-glucosamine + UMP in the cytosol. Udp-N-Acetyl-D-Glucosamine:Undecaprenyl-Phosphate N-Acetyl-D-Glucosamine Phosphotransferase (EC 2.7.8.33), encoded by dti:Desti_2538 or gme:Gmet_2161 or ffa:FFWV33_16615 or parc:CI960_03185 or parc:CI960_04940 or parc:CI960_11300 or gur:Gura_3046 or parc:CI960_06695.
Subsystem: enterobacterial common antigen biosynthesis

- 3,5,7,9,11,13,15-Heptaoxo-hexadecanoyl-[acp] <-> 7,9,12-Octaketide intermediate 1 in the cytosol. R09259, encoded by svi:Svir_33710.
Subsystem: Biosynthesis of type II polyketide backbone

- ATP + CoA + Propionate -> PPi + AMP + H+ + Propionyl-CoA in the cytosol. Propionate--Coa Ligase (EC 6.2.1.1, 6.2.1.17), encoded by rch:RUM_09930 or pdi:BDI_2255.
Subsystem: beta-alanine biosynthesis II

- ribose-5-phosphate + Aminofructose 6-phosphate <-> Iminoerythrose 4-phosphate + Sedoheptulose7-phosphate in the cytosol. 1-deoxy-1-imino-D-erythrose 4-phosphate synthase (EC 2.2.1.1), encoded by parc:CI960_06300.
Subsystem: Biosynthesis of ansamycins

- D-fructose-6-phosphate + Glyceraldehyde3-phosphate <-> D-Erythrose4-phosphate + D-Xylulose5-phosphate in the cytosol. Transketolase, Putative (EC 2.2.1.1), encoded by parc:CI960_06300.
- Glycerone-phosphate + D-Erythrose4-phosphate <-> Sedoheptulose 1,7-bisphosphate in the cytosol. Sedoheptulose 1,7-Bisphosphate D-Glyceraldehyde-3-Phosphate-Lyase (EC 4.1.2.-, 4.1.2.13), encoded by pdi:BDI_1944 or parc:CI960_11645 or parc:CI960_00625.
Subsystem: Carbon fixation in photosynthetic organisms

- Plicamycin -> 4'-keto-mithramycin + 2 H+ in the cytosol. R09354, encoded by ag:CAK50787.
Subsystem: Biosynthesis of type II polyketide products

- 5-Fluoromuconolactone + H2O <-> F- + 2 H+ + Maleylacetate in the cytosol. 5-fluoromuconolactone lactonohydrolase (EC 3.1.1.45), encoded by thc:TCCBUS3UF1_17280 or rhz:RHPLAN_34570 or lgl:AO203_08880.
- 4-Fluoromuconolactone + H2O <-> 2 H+ + F- + Maleylacetate in the cytosol. 4-fluoromuconolactone lactonohydrolase (EC 3.1.1.45), encoded by thc:TCCBUS3UF1_17280 or rhz:RHPLAN_34570 or lgl:AO203_08880.
Subsystem: Fluorobenzoate degradation

- Acrylamide + H2O -> Acrylate + NH3 in the cytosol. Acrylamidase (EC 3.5.1.4), encoded by lagg:B0E33_10030.
Subsystem: Styrene degradation

- NAD + FMNH2 <-> NADH + FMN + H+ in the cytosol. FMNH2:NAD+ oxidoreductase (EC 1.5.1.-, 1.5.1.29, 1.5.1.39), encoded by bis:DXK01_000135 or mpi:Mpet_2012.
- NADPH + FMN + H+ <-> NADP + FMNH2 in the cytosol. FMN reductase (EC 1.5.1.-, 1.5.1.29, 1.5.1.38), encoded by bis:DXK01_000135 or beo:BEH_16025 or mpi:Mpet_2012 or pnp:IJ22_29990.
Subsystem: Butirosin and neomycin biosynthesis

- NAD + CoA + Pyruvate <-> NADH + CO2 + Acetyl-CoA in the cytosol. Pyruvate Dehydrogenase (EC 1.2.1.-, 1.2.1.M10, 1.2.4.1), encoded by pdi:BDI_0690 or pdi:BDI_3052.
Subsystem: pyruvate fermentation to acetate and lactate I

- NAD + CoA + 2-Oxoglutarate <-> NADH + CO2 + Succinyl-CoA in the cytosol. 2-Oxoglutarate dehydrogenase complex (EC 1.2.1.M9, 1.2.4.2, 1.8.1.4), encoded by pdi:BDI_0690 or pdi:BDI_3052 or parc:CI960_07390.
Subsystem: superpathway of cytosolic glycolysis (plants), pyruvate dehydrogenase and TCA cycle

- CMP-KDO + kdo2-lipid iva <-> Kdo3-lipid IVA + CMP + H+ in the cytosol. Cmp-3-Deoxy-D-Manno-Oct-2-Ulosonate:(Kdo)2-Lipid Iva 3-Deoxy-D-Manno-Oct-2-Ulosonate Transferase [(2->8) Glycosidic Bond-Forming] (EC 2.4.99.14), encoded by parc:CI960_17625 or hor:Hore_18890.
Subsystem: Kdo transfer to lipid IVA III (Chlamydia)

- N-(6-Aminohexanoyl)-6-aminohexanoate + H2O <-> 2 Epsilcapramine in the cytosol. N-(6-Aminohexanoyl)-6-aminohexanoate amidohydrolase (EC 3.5.1.46), encoded by ag:BAA05087.
Subsystem: nylon-6 oligomer degradation

- 2-Oxepanone + H2O -> 6-Hydroxyhexanoate + H+ in the cytosol. epsilon-Caprolactone lactonohydrolase (EC 3.1.1.-, 3.1.1.17), encoded by pdi:BDI_2661.
- N-Cyclohexylformamide + H+ <-> Cyclohexyl isocyanide + H2O in the cytosol. N-cyclohexylformamide hydro-lyase (EC 4.2.1.103), encoded by lst:LSS_00045 or lkm:EFP84_07715 or avi:Avi_7628.
Subsystem: Caprolactam degradation

- Glu-tRNA(Gln) + H2O + ATP + L-Glutamine <-> Gln-tRNA(Gln) + ADP + Phosphate + L-Glutamate + H+ in the cytosol. Glu-Trna(Gln):L-Glutamine Amido-Ligase(Adp-Forming) (EC 6.3.5.7), encoded by ert:EUR_22340.
- Asn-tRNA(Asn) + ADP + Phosphate + L-Glutamate + 2 H+ <-> Asp-tRNA(Asn) + H2O + ATP + L-Glutamine in the cytosol. Asp-tRNA(Asn):L-glutamine amido-ligase (ADP-forming) (EC 6.3.5.6), encoded by ert:EUR_22340.
Subsystem: Aminoacyl-tRNA biosynthesis

- Supraene + H2O -> 22-Hopanol in the cytosol. squalene mutase (cyclizing) (EC 4.2.1.129), encoded by mff:MFFC18_46730.
- Supraene -> Diploptene in the cytosol. squalene mutase (cyclizing) (EC 5.4.99.17), encoded by mff:MFFC18_46730.
Subsystem: Sesquiterpenoid and triterpenoid biosynthesis

- Vestitone + NADP <-> 2'-Hydroformononetin + NADPH + 2 H+ in the cytosol. 2',7-dihydroxy-4',5'-methylenedioxyisoflavone reductase (EC 1.3.1.45), encoded by laq:GLA29479_4369.
Subsystem: Isoflavonoid biosynthesis

- Estrone 3-sulfate + H2O -> Estrone + Sulfate + H+ in the cytosol. Estrone 3-sulfate sulfohydrolase (EC 3.1.6.1, 3.1.6.2), encoded by pdi:BDI_2610 or fnk:E1750_03475.
Subsystem: Steroid hormone biosynthesis

- H+ + H2CO3 <-> H2O + CO2 in the cytosol. Carbonic acid hydro-lyase (EC 4.2.1.1), encoded by parc:CI960_05445 or alg:AQULUS_11450.
Subsystem: cyanate degradation

- Perillyl alcohol + NAD <-> Perillaldehyde + NADH + H+ in the cytosol. Perillyl-alcohol:NAD+ oxidoreductase (EC 1.1.1.144), encoded by ag:AAC25032.
- H2O + NAD + Perillaldehyde <-> Perillic acid + NADH + 2 H+ in the cytosol. Aldehyde:NAD+ oxidoreductase (EC 1.2.1.3), encoded by sld:T261_0279.
Subsystem: Limonene and pinene degradation

- 3-Fumarylpyruvate + H2O -> Pyruvate + H+ + Fumarate in the cytosol. 3-Fumarylpyruvate Fumarylhydrolase (EC 3.7.1.-, 3.7.1.20, 3.7.1.5), encoded by bhf:C3V43_14370.
- 3,4-Dihydroxymandelaldehyde + NADH + H+ <-> 3,4-Dihydroxyphenylethyleneglycol + NAD in the cytosol. 3,4-Dihydroxyphenylglycolaldehyde Reductase (EC 1.1.1.1), encoded by bfr:BF1290.
Subsystem: Tyrosine metabolism

- Glycerone + Phosphoenolpyruvate -> Pyruvate + Glycerone-phosphate in the cytosol. Phosphoenolpyruvate:glycerone phosphotransferase (EC 2.7.1.121), encoded by parc:CI960_07095 or pdi:BDI_0630.
Subsystem: glycerol degradation V

- dTDP-6-deoxy-D-allose + 5-O-beta-D-Mycaminosyltylonolide <-> Demethyllactenocin + dTDP in the cytosol. rxn04312 (EC 2.4.1.317), encoded by ag:CAA06512.
Subsystem: Biosynthesis of 12-, 14- and 16-membered macrolides

- dTDP-3-oxo-4,6-dideoxy-D-glucose + L-Glutamate <-> dTDP-3-amino-3,4,6-trideoxy-D-glucose + 2-Oxoglutarate in the cytosol. Dtdp-3-Amino-3,4,6-Trideoxy-D-Glucose:2-Oxoglutarate Aminotransferase (EC 2.6.1.-), encoded by ag:AAC68680.
Subsystem: Polyketide sugar unit biosynthesis

- (2-Naphthyl)methanol + NAD <-> 2-Naphthaldehyde + NADH + H+ in the cytosol. Alcohol:Nad+ Oxidoreductase (EC 1.1.1.1), encoded by bfr:BF1290.
- 1-Naphthalenemethanol + NAD <-> 1-Naphthaldehyde + NADH + H+ in the cytosol. 1-Hydroxymethylnaphthalene:Nad+ Oxidoreductase (EC 1.1.1.1), encoded by bfr:BF1290.
Subsystem: Naphthalene degradation

- Retinol + NAD <-> Retinal + NADH + H+ in the cytosol. Retinol Dehydrogenase (EC 1.1.1.1, 1.1.1.105), encoded by bfr:BF1290.
Subsystem: Retinol metabolism

- dTDP-3-amino-3,6-dideoxy-alpha-D-galactopyranose + Acetyl-CoA -> dTDP-3-N-acetyl-alpha-D-fucosamine + CoA + H+ in the cytosol. acetyl-CoA:dTDP-3-amino-3,6-dideoxy-alpha-D-galactopyranose 3-N-acetyltransferase (EC 2.3.1.197), encoded by ag:AAS55721.
Subsystem: dTDP-3-acetamido-alpha-D-fucose biosynthesis

- 3-Hydroxybutanoyl-CoA <-> H2O + Crotonyl-CoA in the cytosol. Atech2 (EC 4.2.1.119, 4.2.1.17, 4.2.1.55), encoded by dex:HWD60_13890.
Subsystem: unsaturated, even numbered fatty acid beta-oxidation

- 2 Fe2+ [extracellular] -> 2 Fe2+ [cytosol]. RXN-9458.ce, no gene assigned.
Subsystem: iron reduction and absorption

- strcoa + Glycerol-3-phosphate -> 1-octadecanoyl-sn-glycerol 3-phosphate + CoA in the cytosol. Acyl-Coa:Sn-Glycerol-3-Phosphate 1-O-Acyltransferase (EC 2.3.1.15), no gene assigned.
Subsystem: superpathway of phospholipid biosynthesis I (bacteria)

- NAD + Glycine + H2S -> 2-carboxylate-4-methyl-5-beta-(ethyl adenosine 5-diphosphate) thiazole + 3 H2O + H+ + Nicotinamide in the cytosol. rxn45535_c (EC 2.4.2.59), no gene assigned.
Subsystem: thiazole component of thiamine diphosphate biosynthesis IV

- H2O + 2-carboxylate-4-methyl-5-beta-(ethyl adenosine 5-diphosphate) thiazole -> CO2 + AMP + H+ + 4-Methyl-5--2-phosphoethyl-thiazole in the cytosol. Rxnqt-4301.C, no gene assigned.
Subsystem: thiazole biosynthesis III (eukaryotes)

- L-Alanine [extracellular] -> L-Alanine [cytosol]. L-alanine transport via diffusion (extracellular to periplasm), no gene assigned.
- L-Aspartate [extracellular] -> L-Aspartate [cytosol]. L-aspartate transport via diffusion (extracellular to periplasm), no gene assigned.
Subsystem: C4 photosynthetic carbon assimilation cycle, NAD-ME type